Lipoic acid metabolism in Clostridium saccharolyticum (strain ATCC 35040 / DSM 2544 / NRCC 2533 / WM1)
Subsystem of Path2Models BMID000000141057, a genome-scale metabolic model of Clostridium saccharolyticum (strain ATCC 35040 / DSM 2544 / NRCC 2533 / WM1). It holds 2 reactions and 4 genes.
The model assigns no subsystems; reactions are grouped by the KEGG pathway of their KEGG reaction, so a group may be only a fragment of its pathway. Arrows are two-way because the pipeline did not curate directions.

- AMP + a [lipoyl-carrier protein] N6-lipoyl-L-lysine ⇌ lipoyl-AMP(1-) + apoprotein in the intracellular. R07771 (EC 2.7.7.63), encoded by Closa_1167 or Closa_1530.
- H(+) + lipoate + ATP ⇌ diphosphate(3-) + lipoyl-AMP(1-) in the intracellular. ATP:lipoate adenylyltransferase (EC 2.7.7.63), encoded by Closa_1167 or Closa_1530 or MetaCyc_GHTP_1213_MONOMER or MetaCyc_GHTP_1581_MONOMER.